One subsystem of OSuccModel (HelgeMonsson/MasterThesis), a genome-scale metabolic model of Escherichia coli str. K-12 substr. MG1655: 8 reactions and 10 genes.
The model file names no subsystems; reactions are grouped by the subsystem or pathway that their identifiers have in BiGG, VMH, KEGG or MetaCyc, so a group may be only a fragment of its pathway.

- Isocitrate -> Glyoxylate + Succinate in the cytosol. Isocitrate lyase (EC 4.1.3.1), encoded by aceA.
- Acetyl-CoA + Glyoxylate + H2O -> CoA + H+ + L-Malate in the cytosol. Malate synthase (EC 2.3.3.9), encoded by aceB or glcB.
- L-Malate + NAD+ -> CO2 + NADH + Pyruvate in the cytosol. Malic enzyme (NAD) (EC 1.1.1.38, 1.1.1.39), encoded by maeA.
- L-Malate + NADP+ -> CO2 + NADPH + Pyruvate in the cytosol. Malic enzyme (NADP) (EC 1.1.1.40), encoded by maeB.
- H2O + Diphosphate -> H+ + 2 Phosphate in the cytosol. Inorganic diphosphatase (EC 3.6.1.1), encoded by umpG or ppx or ppa.
- H2O + Inorganic triphosphate -> H+ + Phosphate + Diphosphate in the cytosol. Inorganic triphosphatase (EC 3.6.1.25), encoded by ppx or umpG.
- CO2 + H2O + Phosphoenolpyruvate -> H+ + Oxaloacetate + Phosphate in the cytosol. Phosphoenolpyruvate carboxylase (EC 4.1.1.31), encoded by ppc.
- ATP + Oxaloacetate -> ADP + CO2 + Phosphoenolpyruvate in the cytosol. Phosphoenolpyruvate carboxykinase (EC 4.1.1.49), encoded by pck.

Subsystem: Anaplerotic Reactions